One subsystem of AGORA2 Salmonella enterica subsp enterica serovar Agona str 59 F 08, a genome-scale metabolic model of Salmonella enterica subsp enterica serovar Agona str 59 F 08, version 2.01: 6 reactions and 15 genes.

1. Oxaloacetate Decarboxylase, EC 1.1.1.38, 1.1.1.40, 4.1.1.-, 4.1.1.3
   H+ + Oxaloacetate -> CO2 + Pyruvate  (cytosol)
   Genes: (SA59_RS26155 or SA59_RS08135 or SA59_RS11615) or SA59_RS05665

2. Propanoate:CoA ligase (AMP-forming) irreversible
   ATP + H+ + Propionate -> Propinol adenylate + Diphosphate  (cytosol)
   Genes: SA59_RS24040 or WP_000083877.1

3. Propinol Adenylate:Coa Ligase (AMP-Forming) Ec:6.2.1.17 Ec:6.2.1.1
   Propinol adenylate + CoA <-> AMP + H+ + Propanoyl-CoA  (cytosol)
   Genes: SA59_RS24040 or WP_000083877.1

4. ATP:(R)-Glycerate 3-Phosphotransferase Ec:2.7.1.31
   ATP + D-glycerate -> 3-Phospho-D-glycerate + ADP + H+  (cytosol)
   Genes: (SA59_RS09085 or WP_000706369.1 or WP_000706487.1 or WP_000706331.1 or SA59_RS12165 or SA59_RS10455) or (SA59_RS11890 or SA59_RS12745)

5. Isocitrate:NADP+ Oxidoreductase (Decarboxylating) Ec:1.1.1.42
   Isocitrate + NADP+ <-> oxalatosuccinate(3-) + H+ + NADPH  (cytosol)
   Genes: SA59_RS20330

6. Oxalosuccinate:NADP+ Oxidoreductase (Decarboxylating) Ec:1.1.1.42
   oxalatosuccinate(3-) + H+ -> 2-Oxoglutarate + CO2  (cytosol)
   Genes: SA59_RS20330

Subsystem: Unassigned